8-amino-7-oxononanoate biosynthesis I in Pseudomonas putida KT2440
Subsystem of RA11 (SystemsBioinformatics/pub-data), a genome-scale metabolic model of Pseudomonas putida KT2440. It holds 7 reactions and 6 genes.

1. malonyl-CoA methyltransferase (RXN-11475), EC 2.1.1.197
   Malonyl-acyl-carrierprotein- + S-adenosyl-L-methionine => S-adenosyl-L-homocysteine + Malonyl-acp-methyl-ester  (system)
   Genes: PP_0365

2. 8-amino-7-oxononanoate synthase (RXN-11484), EC 2.3.1.47
   L-alanine + H+ + 7-Hydroxy-7-oxoheptanoyl-[acyl-carrier protein] => 8-amino-7-oxononanoate + Acyl carrier protein + CO2  (system)
   Genes: PP_0363

3. 3-oxo-pimeloyl-[acp] methyl ester synthase (RXN-11479), EC 2.3.1.179, 2.3.1.41
   Glutaryl-ACP-methyl-esters + Malonyl-acyl-carrierprotein- + H+ => 3-Ketopimeloyl-ACP-methyl-esters + Acyl carrier protein + CO2  (system)
   Genes: PP_4175

4. 3-oxo-pimeloyl-[acp] methyl ester reductase (RXN-11480), EC 1.1.1.100
   3-Ketopimeloyl-ACP-methyl-esters + NADPH + H+ => 3-hydroxypimeloyl-ACP-methyl-esters + NADP+  (system)
   Genes: PP_0581 or PP_1914

5. 3-hydroxypimeloyl-[acp] methyl ester dehydratase (RXN-11481), EC 4.2.1.59
   3-hydroxypimeloyl-ACP-methyl-esters => Enoylpimeloyl-ACP-methyl-esters + H2O  (system)
   Genes: PP_1602

6. 3-oxo-glutaryl-[acp] methyl ester reductase (RXN-11476), EC 1.1.1.100
   3-Ketoglutaryl-ACP-methyl-ester + NADPH + H+ => 3-Hydroxyglutaryl-ACP-methyl-ester + NADP+  (system)
   Genes: PP_0581 or PP_1914

7. 3-hydroxyglutaryl-[acp] methyl ester dehydratase (RXN-11477), EC 4.2.1.59
   3-Hydroxyglutaryl-ACP-methyl-ester => Enoylglutaryl-ACP-methyl-esters + H2O  (system)
   Genes: PP_1602

Genes: PP_0365, PP_1602, PP_0363, PP_4175, PP_0581, PP_1914